Exchange and demand reactions in Mycobacterium tuberculosis H37Rv
Subsystem of Published model GSMN_TB, a genome-scale metabolic model of Mycobacterium tuberculosis H37Rv. It holds 44 reactions.

Boundary reactions, cytosol, leaves the system: BIOMASS.

Boundary reactions, extracellular, both ways: NO3; NO2; AC; AD; ADN; AKG; ASP; CIT; DA; DALA; DC; DIN; DT; DU; ETH; FUM; GABA; GLAC; GLC; GLU; GLUC; GLY; GSN; HIS; ILE; INS; LAC; LEU; LLAC; LYS; MAL; PHE; PI; PRO; PYR; SER; SUCC; THR; TRP; TYR; URA; URI; VAL.